Pyruvate metabolism in Shewanella baltica (strain OS185)
Subsystem of Path2Models BMID000000141705, a genome-scale metabolic model of Shewanella baltica (strain OS185). It holds 41 reactions and 79 genes.
The model assigns no subsystems; reactions are grouped by the KEGG pathway of their KEGG reaction, so a group may be only a fragment of its pathway. Arrows are two-way because the pipeline did not curate directions.

1. Acetyl-CoA:acetyl-CoA C-acetyltransferase, EC 2.3.1.16, 2.3.1.9
   CoA + acetoacetyl-CoA(4-) <-> 2 acetyl-CoA(4-)  (intracellular)
   Genes: Shew185_1489
   KEGG R00238

2. acetyl-CoA:enzyme N6-(dihydrolipoyl)lysine S-acetyltransferase, EC 2.3.1.12
   dihydrolipoylprotein + acetyl-CoA(4-) <-> CoA + [Dihydrolipoyllysine-residue acetyltransferase] S-acetyldihydrolipoyllysine  (intracellular)
   Genes: Shew185_3933 or Shew185_3932 or Shew185_3934
   KEGG R02569

3. R03270, EC 1.2.4.1
   H(+) + [Dihydrolipoyllysine-residue acetyltransferase] S-acetyldihydrolipoyllysine + Thiamine diphosphate <-> 2-Hydroxyethyl-ThPP + Enzyme N6-(lipoyl)lysine  (intracellular)
   Genes: Shew185_3934 or Shew185_3932 or Shew185_3933
   KEGG R03270

4. pyruvate:thiamin diphosphate acetaldehydetransferase (decarboxylating), EC 1.2.4.1, 2.2.1.6, 4.1.1.1
   H(+) + H(+) + pyruvate + Thiamine diphosphate <-> CO(2) + 2-Hydroxyethyl-ThPP  (intracellular)
   Genes: Shew185_3934 or Shew185_2374 or Shew185_2375 or Shew185_4008 or Shew185_4009 or Shew185_3932 or Shew185_3933 or MetaCyc_GJ99_4062_MONOMER
   KEGG R00014

5. ATP:oxaloacetate carboxy-lyase (transphosphorylating;phosphoenolpyruvate-forming), EC 4.1.1.49
   CO(2) + ADP + phosphoenolpyruvate <-> ATP + oxaloacetate  (intracellular)
   Genes: Shew185_0145 or Shew185_4096 or MetaCyc_GJ99_149_MONOMER
   KEGG R00341

6. (S)-malate:NAD+ oxidoreductase, EC 1.1.1.299, 1.1.1.37, 1.1.1.38
   H(+) + NADH(2-) + oxaloacetate <-> NAD(+) + (S)-malate  (intracellular)
   Genes: Shew185_3685 or MetaCyc_GJ99_3097_MONOMER
   KEGG R00342

7. (S)-malate hydro-lyase (fumarate-forming), EC 4.2.1.2
   H2O + fumarate(2-) <-> (S)-malate  (intracellular)
   Genes: Shew185_0516 or Shew185_1944 or MetaCyc_GJ99_540_MONOMER
   KEGG R01082

8. (S)-malate:NAD+ oxidoreductase (decarboxylating), EC 1.1.1.38, 1.1.1.39, 1.1.1.40, 4.1.1.3
   NAD(+) + (S)-malate <-> NADH(2-) + CO(2) + pyruvate  (intracellular)
   Genes: Shew185_3634 or Shew185_0478 or MetaCyc_GJ99_3805_MONOMER or MetaCyc_GJ99_3754_MONOMER
   KEGG R00214

9. phosphate:oxaloacetate carboxy-lyase (adding phosphate;phosphoenolpyruvate-forming), EC 4.1.1.31
   H(+) + oxaloacetate + phosphate <-> CO(2) + H2O + phosphoenolpyruvate  (intracellular)
   Genes: Shew185_4096 or Shew185_0145
   KEGG R00345

10. oxaloacetate carboxy-lyase (pyruvate-forming), EC 1.1.1.38, 1.1.1.40, 4.1.1.-, 4.1.1.3
   H(+) + oxaloacetate <-> CO(2) + pyruvate  (intracellular)
   Genes: Shew185_1091 or Shew185_1092 or Shew185_1093 or MetaCyc_GJ99_1126_MONOMER
   KEGG R00217, R00219

11. (S)-Malate:NADP+ oxidoreductase(oxaloacetate-decarboxylating), EC 1.1.1.38, 1.1.1.39, 1.1.1.40, 4.1.1.3
   CO(2) + pyruvate + NADPH <-> NADP(+) + (S)-malate  (intracellular)
   Genes: Shew185_0478 or MetaCyc_GJ99_3805_MONOMER or MetaCyc_GJ99_502_MONOMER
   KEGG R00216

12. acetyl-CoA:glyoxylate C-acetyltransferase (thioester-hydrolysing, carboxymethyl-forming), EC 2.3.3.9, 4.1.3.2
   H2O + acetyl-CoA(4-) + glyoxylate <-> H(+) + CoA + (S)-malate  (intracellular)
   Genes: Shew185_1307 or Shew185_4295 or MetaCyc_GJ99_4432_MONOMER or MetaCyc_GJ99_1343_MONOMER
   KEGG R00472

13. (S)-malate:NADP+ oxidoreductase, EC 1.1.1.299, 1.1.1.82
   H(+) + oxaloacetate + NADPH <-> NADP(+) + (S)-malate  (intracellular)
   Genes: Shew185_3685 or MetaCyc_GJ99_3805_MONOMER
   KEGG R00343

14. Acetaldehyde:NADP+ oxidoreductase, EC 1.2.1.3, 1.2.1.4, 1.2.1.5
   H2O + NADP(+) + acetaldehyde <-> 2 H(+) + acetate + NADPH  (intracellular)
   Genes: Shew185_0248
   KEGG R00711

15. Acetaldehyde:NAD+ oxidoreductase, EC 1.17.1.4, 1.2.1.18, 1.2.1.19, 1.2.1.21, 1.2.1.22, 1.2.1.24, 1.2.1.28, 1.2.1.3, 1.2.1.31, 1.2.1.32, 1.2.1.36, 1.2.1.39, 1.2.1.41, 1.2.1.46, 1.2.1.47, 1.2.1.48, 1.2.1.5, 1.2.1.69, 1.2.1.8, 1.5.1.12
   H2O + acetaldehyde + NAD(+) <-> 2 H(+) + NADH(2-) + acetate  (intracellular)
   Genes: Shew185_0248 or MetaCyc_GJ99_265_MONOMER or MetaCyc_GJ99_1012_MONOMER or MetaCyc_GJ99_1035_MONOMER or MetaCyc_GJ99_1187_MONOMER
   KEGG R00710

16. ATP:acetate phosphotransferase, EC 2.7.2.1, 2.7.2.15
   acetyl phosphate(2-) + ADP <-> acetate + ATP  (intracellular)
   Genes: Shew185_2693 or MetaCyc_GJ99_2774_MONOMER
   KEGG R00315

17. pyruvate:ubiquinone oxidoreductase, EC 1.2.5.1
   H2O + pyruvate + Ubiquinone <-> CO(2) + acetate + Ubiquinol  (intracellular)
   Genes: Shew185_2031
   KEGG R03145

18. ATP:acetate adenylyltransferase, EC 6.2.1.1
   H(+) + acetate + ATP <-> diphosphate(3-) + acetyl AMP  (intracellular)
   Genes: Shew185_1748
   KEGG R00316

19. acetyl adenylate:CoA acetyltransferase, EC 6.2.1.1
   H(+) + AMP + acetyl-CoA(4-) <-> CoA + acetyl AMP  (intracellular)
   Genes: Shew185_1748
   KEGG R00236

20. diphosphate:acetate phosphotransferase, EC 2.7.2.12
   acetyl phosphate(2-) + phosphate <-> diphosphate(3-) + acetate  (intracellular)
   Genes: Shew185_2693
   KEGG R00320

21. Acetyl phosphate phosphohydrolase, EC 3.6.1.7
   H2O + acetyl phosphate(2-) <-> H(+) + acetate + phosphate  (intracellular)
   Genes: Shew185_2397
   KEGG R00317

22. Acetate:CoA ligase (ADP-forming), EC 6.2.1.13
   CoA + acetate + ATP <-> acetyl-CoA(4-) + ADP + phosphate  (intracellular)
   Genes: Shew185_1748 or MetaCyc_GJ99_1795_MONOMER
   KEGG R00229

23. acetyl-CoA:3-methyl-2-oxobutanoate C-acetyltransferase (thioester-hydrolysing, carboxymethyl-forming), EC 2.3.3.13, 4.1.3.12
   H2O + acetyl-CoA(4-) + 3-methyl-2-oxobutanoate <-> H(+) + CoA + (2S)-2-isopropylmalate(2-)  (intracellular)
   Genes: Shew185_0385 or MetaCyc_GJ99_402_MONOMER
   KEGG R01213

24. acetaldehyde:NAD+ oxidoreductase (CoA-acetylating), EC 1.2.1.10
   H(+) + NADH(2-) + acetyl-CoA(4-) <-> CoA + acetaldehyde + NAD(+)  (intracellular)
   Genes: Shew185_1948 or MetaCyc_GJ99_265_MONOMER or MetaCyc_GJ99_1012_MONOMER or MetaCyc_GJ99_1035_MONOMER or MetaCyc_GJ99_1187_MONOMER
   KEGG R00228

25. enzyme N6-(dihydrolipoyl)lysine:NAD+ oxidoreductase, EC 1.8.1.4
   H(+) + NADH(2-) + Enzyme N6-(lipoyl)lysine <-> dihydrolipoylprotein + NAD(+)  (intracellular)
   Genes: Shew185_3932 or Shew185_2507 or Shew185_2508 or Shew185_2149 or Shew185_2150 or Shew185_2151 or Shew185_3933 or Shew185_3934
   KEGG R07618

26. (R)-Lactate:NAD+ oxidoreductase, EC 1.1.1.28
   H(+) + NADH(2-) + pyruvate <-> (R)-lactate + NAD(+)  (intracellular)
   Genes: Shew185_3506 or MetaCyc_GJ99_3626_MONOMER
   KEGG R00704

27. (R)-S-Lactoylglutathione hydrolase, EC 3.1.2.6
   H(+) + (R)-lactate + glutathione <-> (R)-S-lactoylglutathionate(1-) + H2O  (intracellular)
   Genes: Shew185_2011 or MetaCyc_GJ99_2059_MONOMER
   KEGG R01736

28. (R)-S-Lactoylglutathione methylglyoxal-lyase (isomerizing), EC 4.4.1.5
   methylglyoxal + glutathione <-> (R)-S-lactoylglutathionate(1-)  (intracellular)
   Genes: Shew185_2057 or MetaCyc_GJ99_2106_MONOMER
   KEGG R02530

29. (S)-Lactate:NAD+ oxidoreductase, EC 1.1.1.27
   H(+) + NADH(2-) + pyruvate <-> (S)-lactate + NAD(+)  (intracellular)
   Genes: MetaCyc_GJ99_3805_MONOMER
   KEGG R00703

30. acetyl-CoA:phosphate acetyltransferase, EC 2.3.1.8
   CoA + acetyl phosphate(2-) <-> acetyl-CoA(4-) + phosphate  (intracellular)
   Genes: Shew185_2694 or MetaCyc_GJ99_2775_MONOMER
   KEGG R00230

31. Acetyl-CoA:formate C-acetyltransferase, EC 1.97.1.4, 2.3.1.54
   CoA + pyruvate <-> acetyl-CoA(4-) + formate  (intracellular)
   Genes: Shew185_2690 or Shew185_3932 or Shew185_3933 or Shew185_3934 or MetaCyc_GJ99_2771_MONOMER
   KEGG R00212

32. Acetyl-CoA:carbon-dioxide ligase (ADP-forming), EC 6.4.1.2
   H(+) + malonyl-CoA(5-) + ADP + phosphate <-> acetyl-CoA(4-) + ATP + bicarbonate  (intracellular)
   Genes: Shew185_3855
   KEGG R00742

33. Pyruvate:carbon-dioxide ligase (ADP-forming), EC 6.4.1.1
   pyruvate + ATP + bicarbonate <-> H(+) + oxaloacetate + ADP + phosphate  (intracellular)
   Genes: Shew185_1091 or Shew185_1092 or Shew185_1093
   KEGG R00344

34. GTP:oxaloacetate carboxy-lyase (adding GTP;phosphoenolpyruvate-forming), EC 4.1.1.32
   H(+) + oxaloacetate + GTP <-> CO(2) + GDP(2-) + phosphoenolpyruvate  (intracellular)
   Genes: Shew185_0145 or Shew185_4096
   KEGG R00431

35. pyruvate:ferredoxin 2-oxidoreductase (CoA-acetylating), EC 1.2.7.-, 1.2.7.1
   H(+) + CO(2) + reduced ferredoxin + acetyl-CoA(4-) <-> CoA + oxidized ferredoxin + pyruvate  (intracellular)
   Genes: Shew185_2690 or Shew185_3932 or Shew185_3933 or Shew185_3934
   KEGG R01196

36. ATP:pyruvate 2-O-phosphotransferase, EC 2.7.1.40
   pyruvate + ATP <-> H(+) + ADP + phosphoenolpyruvate  (intracellular)
   Genes: Shew185_2128 or Shew185_2377 or Shew185_2481 or MetaCyc_GJ99_2185_MONOMER
   KEGG R00200

37. ATP:pyruvate,water phosphotransferase, EC 2.7.9.2
   H2O + pyruvate + ATP <-> 2 H(+) + AMP + phosphoenolpyruvate + phosphate  (intracellular)
   Genes: Shew185_2481 or Shew185_2128 or MetaCyc_GJ99_2544_MONOMER
   KEGG R00199

38. NTP:pyruvate O2-phosphotransferase, EC 2.7.1.40
   pyruvate + ribonucleoside triphosphate <-> ribonucleoside diphosphate + phosphoenolpyruvate  (intracellular)
   Genes: Shew185_2128 or Shew185_2481
   KEGG R02320

39. ITP:oxaloacetate carboxy-lyase (adding ITP; phosphoenolpyruvate-forming), EC 4.1.1.32, 4.1.1.49
   H(+) + CO(2) + phosphoenolpyruvate + IDP <-> ITP(3-) + oxaloacetate  (intracellular)
   Genes: Shew185_0145 or Shew185_4096
   KEGG R00726

40. Acetyl-CoA hydrolase, EC 3.1.2.1
   H2O + acetyl-CoA(4-) <-> H(+) + CoA + acetate  (intracellular)
   Genes: MetaCyc_GJ99_1553_MONOMER
   KEGG R00227

41. Succinate:ubiquinone oxidoreductase, EC 1.3.5.1
   succinate(2-) + Ubiquinone <-> Ubiquinol + fumarate(2-)  (intracellular)
   Genes: Shew185_0614 or Shew185_0615 or Shew185_0616 or Shew185_2509 or Shew185_2510 or Shew185_2511 or Shew185_2512 or Shew185_3505 or Shew185_3959 or Shew185_3960 or Shew185_3961 or Shew185_3962 or Shew185_4193
   KEGG R02164